One subsystem of blankName (saracardoso/Metabolic_Models), a genome-scale metabolic model of Homo sapiens: 4034 reactions and 586 genes (part 2 of 21).

172. MAR01878
   HCO3- [cytosol] + taurocholate [extracellular] => HCO3- [extracellular] + taurocholate [cytosol]
   Genes: SLCO1A2 or SLCO4A1 or SLCO1B3 or SLCO1B1 Closed in the default model.

173. MAR06144
   20-hydroxy-arachidonate [cytosol] + HCO3- [extracellular] + S-glutathionyl-ethacrynic acid [extracellular] => 20-hydroxy-arachidonate [extracellular] + HCO3- [cytosol] + S-glutathionyl-ethacrynic acid [cytosol]
   Genes: SLCO1B1
   Evidence: PMID 14579113, 11076396 Closed in the default model.

174. MAR01899
   HCO3- [cytosol] + noradrenaline [extracellular] + S-glutathionyl-2-4-dinitrobenzene [cytosol] => HCO3- [extracellular] + noradrenaline [cytosol] + S-glutathionyl-2-4-dinitrobenzene [extracellular]
   Genes: SLC7A9 or SLCO1A2 or SLCO1B3
   Evidence: PMID 14579113 Closed in the default model.

175. MAR06222
   GSH [cytosol] + HCO3- [cytosol] + leukotriene B4 [extracellular] <=> GSH [extracellular] + HCO3- [extracellular] + leukotriene B4 [cytosol]
   Genes: SLCO2A1
   Evidence: PMID 11076394, 11076396, 14579113

176. MAR06235
   GSH [cytosol] + HCO3- [cytosol] + prostaglandin F1alpha [extracellular] <=> GSH [extracellular] + HCO3- [extracellular] + prostaglandin F1alpha [cytosol]
   Genes: SLCO2A1
   Evidence: PMID 11076394, 11076396, 14579113

177. Transport of Phosphoenolpyruvate, EC 1.5.1.2
   HCO3- [extracellular] + PEP [cytosol] <=> HCO3- [cytosol] + PEP [extracellular]

178. MAR01900
   HCO3- [cytosol] + noradrenaline [extracellular] + S-glutathionyl-ethacrynic acid [cytosol] => HCO3- [extracellular] + noradrenaline [cytosol] + S-glutathionyl-ethacrynic acid [extracellular]
   Genes: SLC7A9 or SLCO1A2 or SLCO1B3
   Evidence: PMID 14579113 Closed in the default model.

179. Transport of Deoxycholate, Antiport with Bicarbonate
   3alpha,12alpha-dihydroxy-5beta-cholanate [cytosol] + HCO3- [extracellular] => HCO3- [cytosol] + 3alpha,12alpha-dihydroxy-5beta-cholanate [extracellular]
   Evidence: PMID 9334206 Closed in the default model.

180. MAR01901
   glutathionyl-leukotriene C4 [cytosol] + HCO3- [cytosol] + serotonin [extracellular] => glutathionyl-leukotriene C4 [extracellular] + HCO3- [extracellular] + serotonin [cytosol]
   Genes: SLC7A9 or SLCO1A2 or SLCO1B3
   Evidence: PMID 14579113 Closed in the default model.

181. Transport of Taurodeoxycholate, Antiport with Bicarbonate
   HCO3- [extracellular] + taurodeoxycholate [cytosol] <=> HCO3- [cytosol] + taurodeoxycholate [extracellular]
   Evidence: PMID 9334206

182. MAR01902
   HCO3- [cytosol] + serotonin [extracellular] + S-glutathionyl-2-4-dinitrobenzene [cytosol] => HCO3- [extracellular] + serotonin [cytosol] + S-glutathionyl-2-4-dinitrobenzene [extracellular]
   Genes: SLC7A9 or SLCO1A2 or SLCO1B3
   Evidence: PMID 14579113 Closed in the default model.

183. Transport of 5Beta-Cholestane-3Alpha, 7Alpha, 12Alpha, 24S, 25-Pentol, Atiport with Bicarbonate
   HCO3- [extracellular] + 5beta-cholestane-3alpha,7alpha,12alpha,24s,25-pentol [cytosol] <=> HCO3- [cytosol] + 5beta-cholestane-3alpha,7alpha,12alpha,24s,25-pentol [extracellular]
   Evidence: PMID 9334206

184. MAR01903
   HCO3- [cytosol] + serotonin [extracellular] + S-glutathionyl-ethacrynic acid [cytosol] => HCO3- [extracellular] + serotonin [cytosol] + S-glutathionyl-ethacrynic acid [extracellular]
   Genes: SLC7A9 or SLCO1A2 or SLCO1B3
   Evidence: PMID 14579113 Closed in the default model.

185. Malonate Transport, Antiport with Bicarbonate
   HCO3- [extracellular] + malonate [cytosol] => HCO3- [cytosol] + malonate [extracellular]
   Evidence: PMID 3627105 Closed in the default model.

186. MAR01904
   acetylcholine [extracellular] + glutathionyl-leukotriene C4 [cytosol] + HCO3- [cytosol] => acetylcholine [cytosol] + glutathionyl-leukotriene C4 [extracellular] + HCO3- [extracellular]
   Genes: SLC7A9 or SLCO1A2 or SLCO1B3
   Evidence: PMID 14579113 Closed in the default model.

187. MAR06245
   acetylcholine [cytosol] => acetylcholine [extracellular]
   Genes: SLC22A2 or SLC22A3 or SLC22A1
   Evidence: PMID 12883891 Closed in the default model.

188. MAR01905
   acetylcholine [extracellular] + HCO3- [cytosol] + S-glutathionyl-2-4-dinitrobenzene [cytosol] => acetylcholine [cytosol] + HCO3- [extracellular] + S-glutathionyl-2-4-dinitrobenzene [extracellular]
   Genes: SLC7A9 or SLCO1A2 or SLCO1B3
   Evidence: PMID 14579113 Closed in the default model.

189. MAR07681
   3 acetylcholine [cytosol] + 2 ATP [cytosol] + 2 H2O [cytosol] => 3 acetylcholine [extracellular] + 2 ADP [cytosol] + 2 H+ [cytosol] + 2 Pi [cytosol]
   Genes: SLC18A3 Closed in the default model.

190. MAR01906
   acetylcholine [extracellular] + HCO3- [cytosol] + S-glutathionyl-ethacrynic acid [cytosol] => acetylcholine [cytosol] + HCO3- [extracellular] + S-glutathionyl-ethacrynic acid [extracellular]
   Genes: SLC7A9 or SLCO1A2 or SLCO1B3
   Evidence: PMID 14579113 Closed in the default model.

191. MAR08363
   acetylcholine [cytosol] => acetylcholine [nucleus] Closed in the default model.

192. Acetylcholine Secretion via Secretory Vesicle (ATP Driven)
   acetylcholine [cytosol] + ATP [cytosol] + H2O [cytosol] => acetylcholine [extracellular] + ADP [cytosol] + H+ [cytosol] + Pi [cytosol]
   Genes: SLC18A3
   Evidence: PMID 12827358, 15383652 Closed in the default model.

193. MAR06216
   acetylcholine [extracellular] + GSH [cytosol] + HCO3- [cytosol] => acetylcholine [cytosol] + GSH [extracellular] + HCO3- [extracellular]
   Genes: SLCO1A2 and SLCO1B3
   Evidence: PMID 14579113 Closed in the default model.

194. Chenodeoxycholic acid 3-sulfate transport via bicarbonate countertransport
   HCO3- [cytosol] + sulfochenodeoxycholate [extracellular] <=> HCO3- [extracellular] + sulfochenodeoxycholate [cytosol]
   Genes: SLCO1B3 or SLCO1B1
   Evidence: PMID 19131563

195. Ursodeoxycholic acid 3-sulfate transport via bicarbonate countertransport
   HCO3- [cytosol] + Ursodeoxycholic acid 3-sulfate [extracellular] <=> HCO3- [extracellular] + Ursodeoxycholic acid 3-sulfate [cytosol]
   Genes: SLCO1B3 or SLCO1B1
   Evidence: PMID 19131563

196. Ursodeoxycholic acid transport via bicarbonate countertransport
   HCO3- [cytosol] + ursodeoxycholate [extracellular] <=> HCO3- [extracellular] + ursodeoxycholate [cytosol]
   Genes: SLCO1B3 or SLCO1B1 or SLC51A or SLC51B
   Evidence: PMID 25210150, 26579438

197. Transport of Bile Acid, Ursodeoxycholate, Active Transport
   ATP [cytosol] + H2O [cytosol] + ursodeoxycholate [cytosol] => ADP [cytosol] + H+ [cytosol] + Pi [cytosol] + ursodeoxycholate [extracellular]
   Genes: ABCC2 or ABCB11 or ABCC3 or ABCC4
   Evidence: PMID 19498215 Closed in the default model.

198. MAR06063
   GSH [cytosol] + HCO3- [cytosol] + ursodeoxycholate [extracellular] => GSH [extracellular] + HCO3- [extracellular] + ursodeoxycholate [cytosol]
   Genes: SLCO1A2 and SLCO1B3
   Evidence: PMID 11076394, 11076396, 14579113 Closed in the default model.

199. MAR06077
   glutathionyl-leukotriene C4 [cytosol] + HCO3- [cytosol] + ursodeoxycholate [extracellular] => glutathionyl-leukotriene C4 [extracellular] + HCO3- [extracellular] + ursodeoxycholate [cytosol]
   Genes: SLCO1A2 and SLCO1B3
   Evidence: PMID 11076394, 11076396, 14579113 Closed in the default model.

200. MAR06078
   HCO3- [cytosol] + S-glutathionyl-2-4-dinitrobenzene [cytosol] + ursodeoxycholate [extracellular] => HCO3- [extracellular] + S-glutathionyl-2-4-dinitrobenzene [extracellular] + ursodeoxycholate [cytosol]
   Genes: SLCO1A2 and SLCO1B3
   Evidence: PMID 11076394, 11076396, 14579113 Closed in the default model.

201. MAR06079
   HCO3- [cytosol] + S-glutathionyl-ethacrynic acid [cytosol] + ursodeoxycholate [extracellular] => HCO3- [extracellular] + S-glutathionyl-ethacrynic acid [extracellular] + ursodeoxycholate [cytosol]
   Genes: SLCO1A2 and SLCO1B3
   Evidence: PMID 11076394, 11076396, 14579113 Closed in the default model.

202. Ursodeoxycholic acid transport via sodium cotransport
   2 Na+ [extracellular] + ursodeoxycholate [extracellular] => 2 Na+ [cytosol] + ursodeoxycholate [cytosol]
   Genes: SLC10A1 or SLC10A2
   Evidence: PMID 25210150, 26579438 Closed in the default model.

203. Ursodeoxycholic acid 3-sulfate ABC bile acid transporter
   ATP [cytosol] + H2O [cytosol] + Ursodeoxycholic acid 3-sulfate [cytosol] => ADP [cytosol] + H+ [cytosol] + Pi [cytosol] + Ursodeoxycholic acid 3-sulfate [extracellular]
   Genes: ABCC2 or ABCC3 or ABCG2 or ABCC4
   Evidence: PMID 19131563, 25210150 Closed in the default model.

204. Transport of Bile Acid, Sulfochenodeoxycholate, Active Transport
   ATP [cytosol] + H2O [cytosol] + sulfochenodeoxycholate [cytosol] => ADP [cytosol] + H+ [cytosol] + Pi [cytosol] + sulfochenodeoxycholate [extracellular]
   Genes: ABCC2 or ABCC3 or ABCG2 or ABCC4
   Evidence: PMID 19498215 Closed in the default model.

205. MAR05439
   2 Na+ [extracellular] + sulfochenodeoxycholate [extracellular] => 2 Na+ [cytosol] + sulfochenodeoxycholate [cytosol]
   Genes: SLC10A1 or SLC10A2
   Evidence: PMID 11076396, 11819755, 17404808, 6384004 Closed in the default model.

206. MAR06092
   glutathionyl-leukotriene C4 [cytosol] + HCO3- [cytosol] + sulfochenodeoxycholate [extracellular] => glutathionyl-leukotriene C4 [extracellular] + HCO3- [extracellular] + sulfochenodeoxycholate [cytosol]
   Genes: SLCO1A2 and SLCO1B3
   Evidence: PMID 11076394, 11076396, 14579113 Closed in the default model.

207. MAR06093
   HCO3- [cytosol] + S-glutathionyl-2-4-dinitrobenzene [cytosol] + sulfochenodeoxycholate [extracellular] => HCO3- [extracellular] + S-glutathionyl-2-4-dinitrobenzene [extracellular] + sulfochenodeoxycholate [cytosol]
   Genes: SLCO1A2 and SLCO1B3
   Evidence: PMID 11076394, 11076396, 14579113 Closed in the default model.

208. MAR06094
   HCO3- [cytosol] + S-glutathionyl-ethacrynic acid [cytosol] + sulfochenodeoxycholate [extracellular] => HCO3- [extracellular] + S-glutathionyl-ethacrynic acid [extracellular] + sulfochenodeoxycholate [cytosol]
   Genes: SLCO1A2 and SLCO1B3
   Evidence: PMID 11076394, 11076396, 14579113 Closed in the default model.

209. MAR01907
   dopamine [extracellular] + glutathionyl-leukotriene C4 [cytosol] + HCO3- [cytosol] => dopamine [cytosol] + glutathionyl-leukotriene C4 [extracellular] + HCO3- [extracellular]
   Genes: SLC7A9 or SLCO1A2 or SLCO1B3
   Evidence: PMID 14579113 Closed in the default model.

210. MAR06732
   dopamine [cytosol] <=> dopamine [extracellular]
   Genes: SLC22A2 or SLC22A3 or SLC29A4 or SLC22A1
   Evidence: PMID 12883891

211. MAR01908
   dopamine [extracellular] + HCO3- [cytosol] + S-glutathionyl-2-4-dinitrobenzene [cytosol] => dopamine [cytosol] + HCO3- [extracellular] + S-glutathionyl-2-4-dinitrobenzene [extracellular]
   Genes: SLC7A9 or SLCO1A2 or SLCO1B3
   Evidence: PMID 14579113 Closed in the default model.

212. MAR07636
   2 ATP [cytosol] + 3 dopamine [cytosol] + 2 H2O [cytosol] => 2 ADP [cytosol] + 3 dopamine [extracellular] + 2 H+ [cytosol] + 2 Pi [cytosol]
   Genes: SLC18A1 or SLC18A2 Closed in the default model.

213. MAR01909
   dopamine [extracellular] + HCO3- [cytosol] + S-glutathionyl-ethacrynic acid [cytosol] => dopamine [cytosol] + HCO3- [extracellular] + S-glutathionyl-ethacrynic acid [extracellular]
   Genes: SLC7A9 or SLCO1A2 or SLCO1B3
   Evidence: PMID 14579113 Closed in the default model.

214. Secretion of Dopamine via Secretory Vesicle (ATP Driven), EC 2.1.1.6
   ATP [cytosol] + dopamine [cytosol] + H2O [cytosol] => ADP [cytosol] + dopamine [extracellular] + H+ [cytosol] + Pi [cytosol]
   Genes: SLC18A1 or SLC18A2
   Evidence: PMID 12827358, 15383652 Closed in the default model.

215. MAR06217
   dopamine [extracellular] + GSH [cytosol] + HCO3- [cytosol] => dopamine [cytosol] + GSH [extracellular] + HCO3- [extracellular]
   Genes: SLCO1A2 and SLCO1B3
   Evidence: PMID 14579113 Closed in the default model.

216. MAR06733
   dopamine [extracellular] + 2 Na+ [extracellular] => dopamine [cytosol] + 2 Na+ [cytosol]
   Genes: SLC6A2 or SLC6A3 Closed in the default model.

217. MAR09614
   dopamine [extracellular] + Na+ [extracellular] => dopamine [cytosol] + Na+ [cytosol]
   Genes: SLC6A3 Closed in the default model.

218. Dopa Transport by Ent4
   dopamine [extracellular] + H+ [extracellular] => dopamine [cytosol] + H+ [cytosol]
   Genes: SLC29A4 Closed in the default model.

219. MAR04433
   glutathionyl-leukotriene C4 [cytosol] + HCO3- [cytosol] + histamine [extracellular] => glutathionyl-leukotriene C4 [extracellular] + HCO3- [extracellular] + histamine [cytosol]
   Genes: SLCO1A2 and SLCO1B3
   Evidence: PMID 14579113 Closed in the default model.

220. MAR04999
   histamine [cytosol] => histamine [extracellular]
   Genes: SLC22A2 or SLC22A3 or SLC22A1
   Evidence: PMID 12883891 Closed in the default model.

221. MAR04434
   HCO3- [cytosol] + histamine [extracellular] + S-glutathionyl-2-4-dinitrobenzene [cytosol] => HCO3- [extracellular] + histamine [cytosol] + S-glutathionyl-2-4-dinitrobenzene [extracellular]
   Genes: SLCO1A2 and SLCO1B3
   Evidence: PMID 14579113 Closed in the default model.

222. MAR07633
   2 ATP [cytosol] + 2 H2O [cytosol] + 3 histamine [cytosol] => 2 ADP [cytosol] + 2 H+ [cytosol] + 3 histamine [extracellular] + 2 Pi [cytosol]
   Genes: SLC18A1 or SLC18A2

223. MAR04435
   HCO3- [cytosol] + histamine [extracellular] + S-glutathionyl-ethacrynic acid [cytosol] => HCO3- [extracellular] + histamine [cytosol] + S-glutathionyl-ethacrynic acid [extracellular]
   Genes: SLCO1A2 and SLCO1B3
   Evidence: PMID 14579113 Closed in the default model.

224. Histamine Secretion via Secretory Vesicle (ATP Driven), EC 2.7.1.1
   ATP [cytosol] + H2O [cytosol] + histamine [cytosol] => ADP [cytosol] + H+ [cytosol] + histamine [extracellular] + Pi [cytosol]
   Genes: SLC18A1 or SLC18A2
   Evidence: PMID 12827358, 15383652 Closed in the default model.

225. MAR04436
   GSH [cytosol] + HCO3- [cytosol] + histamine [extracellular] => GSH [extracellular] + HCO3- [extracellular] + histamine [cytosol]
   Genes: SLCO1A2 and SLCO1B3
   Evidence: PMID 14579113 Closed in the default model.

226. S-Adenosyl-L-Methionine:Histamine N-Tele-Methyltransferase, Extracellular
   histamine + SAM => H+ + SAH + N-methylhistamine  (extracellular)
   Genes: HNMT
   Evidence: PMID 12358773

227. MAR04946
   2 HCO3- [cytosol] + sulfate [extracellular] => 2 HCO3- [extracellular] + sulfate [cytosol]
   Genes: SLC26A3 or SLC26A8 or SLC26A1 or SLC26A7 or SLC26A2 or SLC26A9 or SLC26A11
   Evidence: PMID 12759755 Closed in the default model.

228. MAR06530
   chloride [extracellular] + 2 sulfate [cytosol] => chloride [cytosol] + 2 sulfate [extracellular]
   Genes: SLC26A6

229. MAR07699
   2 Na+ [extracellular] + sulfate [extracellular] => 2 Na+ [cytosol] + sulfate [cytosol]
   Genes: SLC13A1 or SLC13A4 Closed in the default model.

230. MAR07770
   sulfate [cytosol] <=> sulfate [lysosome]

231. MAR09626
   sulfate [endoplasmic reticulum] <=> sulfate [cytosol]

232. Active Transport, EC 4.1.3.6
   ATP [cytosol] + H2O [cytosol] + sulfate [cytosol] => ADP [cytosol] + H+ [cytosol] + Pi [cytosol] + sulfate [extracellular]
   Evidence: PMID 15297262 Closed in the default model.

233. MAR07700
   3 Na+ [extracellular] + sulfate [extracellular] => 3 Na+ [cytosol] + sulfate [cytosol]
   Genes: SLC13A1 Closed in the default model.

234. Transport of 5-Hydroxyindoleacetate
   sulfate [cytosol] + 5-hydroxyindoleacetate [extracellular] <=> 5-hydroxyindoleacetate [cytosol] + sulfate [extracellular]
   Genes: SLC4A1

235. MAR08736
   oxalate [cytosol] + 2 sulfate [extracellular] => oxalate [extracellular] + 2 sulfate [cytosol]
   Genes: SLC26A6

236. MAR07902
   2 HCO3- [cytosol] + oxalate [extracellular] => 2 HCO3- [extracellular] + oxalate [cytosol]
   Genes: SLC26A3 or SLC26A1 or SLC26A2 Closed in the default model.

237. MAR06531
   2 chloride [extracellular] + oxalate [cytosol] => 2 chloride [cytosol] + oxalate [extracellular]
   Genes: SLC26A6

238. MAR06331
   oxalate [cytosol] + Pi [mitochondria] => oxalate [mitochondria] + Pi [cytosol]
   Genes: SLC25A10
   Evidence: PMID 14598172, 10585886, 4424886, 4441366, 5099217, 8329439 Closed in the default model.

239. Transport of Quinolinic Acid
   sulfate [cytosol] + quinolinate [extracellular] <=> quinolinate [cytosol] + sulfate [extracellular]
   Genes: SLC22A6

240. MAR09590
   2 H+ [extracellular] + sulfate [extracellular] => 2 H+ [cytosol] + sulfate [cytosol]
   Genes: SLC26A1 or SLC26A2 Closed in the default model.

241. Folate Transport by Oats
   folate [extracellular] + sulfate [cytosol] => folate [cytosol] + sulfate [extracellular]
   Genes: SLC22A7 or SLC22A8 or SLC22A11 Closed in the default model.

242. Transport of Methylmalonate, Antiport with Sulphate
   methylmalonate [cytosol] + sulfate [extracellular] => sulfate [cytosol] + methylmalonate [extracellular]
   Evidence: PMID 18213522 Closed in the default model.

243. Transport of Methylmalonate, Antiport with Sulphite
   methylmalonate [cytosol] + sulfite [extracellular] <=> sulfite [cytosol] + methylmalonate [extracellular]
   Evidence: PMID 18213522

244. Transport of Methylmalonate, Antiport with Thio-Sulphate
   methylmalonate [cytosol] + thiosulfate [extracellular] <=> thiosulfate [cytosol] + methylmalonate [extracellular]
   Evidence: PMID 18213522

245. MAR03951
   Na+ [cytosol] + sulfite [cytosol] => Na+ [extracellular] + sulfite [extracellular] Closed in the default model.

246. MAR04184, EC 1.8.2.1
   2 ferricytochrome C [mitochondria] + H2O [cytosol] + sulfite [cytosol] => 2 ferrocytochrome C [mitochondria] + 2 H+ [cytosol] + sulfate [cytosol]
   Genes: SUOX
   Evidence: PMID 17459792 Closed in the default model.

247. MAR04864
   succinate [cytosol] + sulfite [mitochondria] <=> succinate [mitochondria] + sulfite [cytosol]
   Genes: SLC25A10
   Evidence: PMID 14598172, 10585886, 4424886, 4441366, 5099217, 8329439

248. MAR05432
   HCO3- [cytosol] + Na+ [cytosol] => HCO3- [extracellular] + Na+ [extracellular]
   Genes: SLC4A7

249. MAR05448
   HCO3- [cytosol] + 2 Na+ [cytosol] => HCO3- [extracellular] + 2 Na+ [extracellular]
   Genes: SLC4A4 or SLC4A5
   Evidence: PMID 14722772 Closed in the default model.

250. MAR06061
   GSH [cytosol] + HCO3- [cytosol] + taurolithocholate [extracellular] => GSH [extracellular] + HCO3- [extracellular] + taurolithocholate [cytosol]
   Genes: SLCO1A2 and SLCO1B3
   Evidence: PMID 11076394, 11076396, 14579113 Closed in the default model.

251. Transprot of Taurolithocholate, Peroxisomal
   taurolithocholate [cytosol] => taurolithocholate [peroxisome] Closed in the default model.

252. MAR06062
   glycolithocholate [extracellular] + GSH [cytosol] + HCO3- [cytosol] => glycolithocholate [cytosol] + GSH [extracellular] + HCO3- [extracellular]
   Genes: SLCO1A2 and SLCO1B3
   Evidence: PMID 11076394, 11076396, 14579113 Closed in the default model.

253. MAR06064
   GSH [cytosol] + HCO3- [cytosol] + tauroursodeoxycholate [extracellular] => GSH [extracellular] + HCO3- [extracellular] + tauroursodeoxycholate [cytosol]
   Genes: SLCO1A2 and SLCO1B3
   Evidence: PMID 11076394, 11076396, 14579113 Closed in the default model.

254. MAR06065
   glycoursodeoxycholate [extracellular] + GSH [cytosol] + HCO3- [cytosol] => glycoursodeoxycholate [cytosol] + GSH [extracellular] + HCO3- [extracellular]
   Genes: SLCO1A2 and SLCO1B3
   Evidence: PMID 11076394, 11076396, 14579113 Closed in the default model.

255. MAR06066
   GSH [cytosol] + HCO3- [cytosol] + sulfoglycolithocholate [extracellular] => GSH [extracellular] + HCO3- [extracellular] + sulfoglycolithocholate [cytosol]
   Genes: SLCO1A2 and SLCO1B3
   Evidence: PMID 11076394, 11076396, 14579113 Closed in the default model.

256. MAR06067
   GSH [cytosol] + HCO3- [cytosol] + sulfotaurolithocholate [extracellular] => GSH [extracellular] + HCO3- [extracellular] + sulfotaurolithocholate [cytosol]
   Genes: SLCO1A2 and SLCO1B3
   Evidence: PMID 11076394, 11076396, 14579113 Closed in the default model.

257. MAR06392
   ATP [cytosol] + H2O [cytosol] + sulfotaurolithocholate [cytosol] => ADP [cytosol] + H+ [cytosol] + Pi [cytosol] + sulfotaurolithocholate [extracellular]
   Genes: ABCC1
   Evidence: PMID 17404808

258. MAR06089
   glutathionyl-leukotriene C4 [cytosol] + HCO3- [cytosol] + sulfotaurolithocholate [extracellular] => glutathionyl-leukotriene C4 [extracellular] + HCO3- [extracellular] + sulfotaurolithocholate [cytosol]
   Genes: SLCO1A2 and SLCO1B3
   Evidence: PMID 11076394, 11076396, 14579113 Closed in the default model.

259. MAR06090
   HCO3- [cytosol] + S-glutathionyl-2-4-dinitrobenzene [cytosol] + sulfotaurolithocholate [extracellular] => HCO3- [extracellular] + S-glutathionyl-2-4-dinitrobenzene [extracellular] + sulfotaurolithocholate [cytosol]
   Genes: SLCO1A2 and SLCO1B3
   Evidence: PMID 11076394, 11076396, 14579113 Closed in the default model.

260. MAR06091
   HCO3- [cytosol] + S-glutathionyl-ethacrynic acid [cytosol] + sulfotaurolithocholate [extracellular] => HCO3- [extracellular] + S-glutathionyl-ethacrynic acid [extracellular] + sulfotaurolithocholate [cytosol]
   Genes: SLCO1A2 and SLCO1B3
   Evidence: PMID 11076394, 11076396, 14579113 Closed in the default model.

261. MAR09621
   Na+ [extracellular] + sulfotaurolithocholate [extracellular] => Na+ [cytosol] + sulfotaurolithocholate [cytosol]
   Genes: SLC10A6

262. MAR06070
   HCO3- [cytosol] + lithocholate [extracellular] + S-glutathionyl-ethacrynic acid [cytosol] => HCO3- [extracellular] + lithocholate [cytosol] + S-glutathionyl-ethacrynic acid [extracellular]
   Genes: SLCO1A2 and SLCO1B3
   Evidence: PMID 11076394, 11076396, 14579113 Closed in the default model.

263. Transport of Lithocholate, Active Transport, EC 6.3.2.11
   ATP [cytosol] + H2O [cytosol] + lithocholate [cytosol] => ADP [cytosol] + H+ [cytosol] + lithocholate [extracellular] + Pi [cytosol]
   Genes: ABCB11 or ABCC3 or ABCC11
   Evidence: PMID 19498215

264. Transport of Lithocholate, Sodium Symport
   lithocholate [cytosol] + Na+ [cytosol] => lithocholate [extracellular] + Na+ [extracellular]
   Genes: SLC10A1
   Evidence: PMID 19498215 Closed in the default model.

265. MAR06072
   HCO3- [cytosol] + S-glutathionyl-2-4-dinitrobenzene [cytosol] + taurolithocholate [extracellular] => HCO3- [extracellular] + S-glutathionyl-2-4-dinitrobenzene [extracellular] + taurolithocholate [cytosol]
   Genes: SLCO1A2 and SLCO1B3
   Evidence: PMID 11076394, 11076396, 14579113 Closed in the default model.

266. MAR06073
   HCO3- [cytosol] + S-glutathionyl-ethacrynic acid [cytosol] + taurolithocholate [extracellular] => HCO3- [extracellular] + S-glutathionyl-ethacrynic acid [extracellular] + taurolithocholate [cytosol]
   Genes: SLCO1A2 and SLCO1B3
   Evidence: PMID 11076394, 11076396, 14579113 Closed in the default model.

267. MAR06074
   glutathionyl-leukotriene C4 [cytosol] + glycolithocholate [extracellular] + HCO3- [cytosol] => glutathionyl-leukotriene C4 [extracellular] + glycolithocholate [cytosol] + HCO3- [extracellular]
   Genes: SLCO1A2 and SLCO1B3
   Evidence: PMID 11076394, 11076396, 14579113 Closed in the default model.

268. MAR06076
   glycolithocholate [extracellular] + HCO3- [cytosol] + S-glutathionyl-ethacrynic acid [cytosol] => glycolithocholate [cytosol] + HCO3- [extracellular] + S-glutathionyl-ethacrynic acid [extracellular]
   Genes: SLCO1A2 and SLCO1B3
   Evidence: PMID 11076394, 11076396, 14579113 Closed in the default model.

269. MAR06080
   glutathionyl-leukotriene C4 [cytosol] + HCO3- [cytosol] + tauroursodeoxycholate [extracellular] => glutathionyl-leukotriene C4 [extracellular] + HCO3- [extracellular] + tauroursodeoxycholate [cytosol]
   Genes: SLCO1A2 and SLCO1B3
   Evidence: PMID 11076394, 11076396, 14579113 Closed in the default model.

270. MAR06081
   HCO3- [cytosol] + S-glutathionyl-2-4-dinitrobenzene [cytosol] + tauroursodeoxycholate [extracellular] => HCO3- [extracellular] + S-glutathionyl-2-4-dinitrobenzene [extracellular] + tauroursodeoxycholate [cytosol]
   Genes: SLCO1A2 and SLCO1B3
   Evidence: PMID 11076394, 11076396, 14579113 Closed in the default model.

271. MAR06082
   HCO3- [cytosol] + S-glutathionyl-ethacrynic acid [cytosol] + tauroursodeoxycholate [extracellular] => HCO3- [extracellular] + S-glutathionyl-ethacrynic acid [extracellular] + tauroursodeoxycholate [cytosol]
   Genes: SLCO1A2 and SLCO1B3
   Evidence: PMID 11076394, 11076396, 14579113 Closed in the default model.

272. MAR06083
   glutathionyl-leukotriene C4 [cytosol] + glycoursodeoxycholate [extracellular] + HCO3- [cytosol] => glutathionyl-leukotriene C4 [extracellular] + glycoursodeoxycholate [cytosol] + HCO3- [extracellular]
   Genes: SLCO1A2 and SLCO1B3
   Evidence: PMID 11076394, 11076396, 14579113 Closed in the default model.

273. MAR06084
   glycoursodeoxycholate [extracellular] + HCO3- [cytosol] + S-glutathionyl-2-4-dinitrobenzene [cytosol] => glycoursodeoxycholate [cytosol] + HCO3- [extracellular] + S-glutathionyl-2-4-dinitrobenzene [extracellular]
   Genes: SLCO1A2 and SLCO1B3
   Evidence: PMID 11076394, 11076396, 14579113 Closed in the default model.

274. MAR06085
   glycoursodeoxycholate [extracellular] + HCO3- [cytosol] + S-glutathionyl-ethacrynic acid [cytosol] => glycoursodeoxycholate [cytosol] + HCO3- [extracellular] + S-glutathionyl-ethacrynic acid [extracellular]
   Genes: SLCO1A2 and SLCO1B3
   Evidence: PMID 11076394, 11076396, 14579113 Closed in the default model.

275. MAR06086
   glutathionyl-leukotriene C4 [cytosol] + HCO3- [cytosol] + sulfoglycolithocholate [extracellular] => glutathionyl-leukotriene C4 [extracellular] + HCO3- [extracellular] + sulfoglycolithocholate [cytosol]
   Genes: SLCO1A2 and SLCO1B3
   Evidence: PMID 11076394, 11076396, 14579113 Closed in the default model.

276. MAR06087
   HCO3- [cytosol] + S-glutathionyl-2-4-dinitrobenzene [cytosol] + sulfoglycolithocholate [extracellular] => HCO3- [extracellular] + S-glutathionyl-2-4-dinitrobenzene [extracellular] + sulfoglycolithocholate [cytosol]
   Genes: SLCO1A2 and SLCO1B3
   Evidence: PMID 11076394, 11076396, 14579113 Closed in the default model.

277. MAR06096
   HCO3- [cytosol] + thyroxine [extracellular] => HCO3- [extracellular] + thyroxine [cytosol]
   Genes: SLCO1A2 or SLCO4A1 or SLCO1B1 or SLCO1C1 Closed in the default model.

278. MAR06055
   thyroxine [cytosol] => thyroxine [extracellular]
   Genes: SLCO4A1 or SLCO1B1 or SLCO1C1 or SLC16A2 or SLCO3A1
   Evidence: PMID 12883891, 12856180, 11023036, 1554704, 18021224, 4553030, 793184, 8725559, 8781017, 12739169 Closed in the default model.

279. MAR06097
   GSH [cytosol] + HCO3- [cytosol] + thyroxine [extracellular] => GSH [extracellular] + HCO3- [extracellular] + thyroxine [cytosol]
   Genes: SLCO1A2 and SLCO1B3
   Evidence: PMID 11076394, 11076396, 14579113 Closed in the default model.

280. MAR06112
   HCO3- [cytosol] + S-glutathionyl-2-4-dinitrobenzene [cytosol] + thyroxine [extracellular] => HCO3- [extracellular] + S-glutathionyl-2-4-dinitrobenzene [extracellular] + thyroxine [cytosol]
   Genes: SLCO1A2 and SLCO1B3
   Evidence: PMID 14579113, 11076396 Closed in the default model.

281. MAR06113
   HCO3- [cytosol] + S-glutathionyl-ethacrynic acid [cytosol] + thyroxine [extracellular] => HCO3- [extracellular] + S-glutathionyl-ethacrynic acid [extracellular] + thyroxine [cytosol]
   Genes: SLCO1A2 and SLCO1B3
   Evidence: PMID 14579113, 11076396 Closed in the default model.

282. MAR06098
   HCO3- [cytosol] + triiodothyronine [extracellular] => HCO3- [extracellular] + triiodothyronine [cytosol]
   Genes: SLCO1A2 or SLCO4A1 or SLCO1B3 or SLCO1B1 or SLCO1C1

283. MAR06056
   triiodothyronine [cytosol] => triiodothyronine [extracellular]
   Genes: SLC16A2
   Evidence: PMID 12883891, 12856180, 11023036, 1554704, 18021224, 4553030, 793184, 8725559, 8781017, 12739169 Closed in the default model.

284. MAR06099
   GSH [cytosol] + HCO3- [cytosol] + triiodothyronine [extracellular] => GSH [extracellular] + HCO3- [extracellular] + triiodothyronine [cytosol]
   Genes: SLCO1A2 and SLCO1B3
   Evidence: PMID 11076394, 11076396, 14579113 Closed in the default model.

285. MAR06797
   triiodothyronine [cytosol] <=> triiodothyronine [endoplasmic reticulum]

286. MAR06114
   glutathionyl-leukotriene C4 [cytosol] + HCO3- [cytosol] + triiodothyronine [extracellular] => glutathionyl-leukotriene C4 [extracellular] + HCO3- [extracellular] + triiodothyronine [cytosol]
   Genes: SLCO1A2 and SLCO1B3
   Evidence: PMID 14579113, 11076396 Closed in the default model.

287. MAR06115
   HCO3- [cytosol] + S-glutathionyl-2-4-dinitrobenzene [cytosol] + triiodothyronine [extracellular] => HCO3- [extracellular] + S-glutathionyl-2-4-dinitrobenzene [extracellular] + triiodothyronine [cytosol]
   Genes: SLCO1A2 and SLCO1B3
   Evidence: PMID 14579113, 11076396 Closed in the default model.

288. MAR06116
   HCO3- [cytosol] + S-glutathionyl-ethacrynic acid [cytosol] + triiodothyronine [extracellular] => HCO3- [extracellular] + S-glutathionyl-ethacrynic acid [extracellular] + triiodothyronine [cytosol]
   Genes: SLCO1A2 and SLCO1B3
   Evidence: PMID 14579113, 11076396 Closed in the default model.

289. MAR06100
   GSH [cytosol] + HCO3- [cytosol] + reverse triiodthyronine [extracellular] => GSH [extracellular] + HCO3- [extracellular] + reverse triiodthyronine [cytosol]
   Genes: SLCO1A2 and SLCO1B3
   Evidence: PMID 11076394, 11076396, 14579113 Closed in the default model.

290. MAR06257
   reverse triiodthyronine [cytosol] => reverse triiodthyronine [extracellular]
   Genes: SLCO4A1 or SLCO1B1 or SLCO1C1
   Evidence: PMID 12883891, 12856180, 11023036, 1554704, 18021224, 4553030, 793184, 8725559, 8781017, 12739169 Closed in the default model.

291. MAR06117
   glutathionyl-leukotriene C4 [cytosol] + HCO3- [cytosol] + reverse triiodthyronine [extracellular] => glutathionyl-leukotriene C4 [extracellular] + HCO3- [extracellular] + reverse triiodthyronine [cytosol]
   Genes: SLCO1A2 and SLCO1B3
   Evidence: PMID 14579113, 11076396 Closed in the default model.

292. MAR06118
   HCO3- [cytosol] + reverse triiodthyronine [extracellular] + S-glutathionyl-2-4-dinitrobenzene [cytosol] => HCO3- [extracellular] + reverse triiodthyronine [cytosol] + S-glutathionyl-2-4-dinitrobenzene [extracellular]
   Genes: SLCO1A2 and SLCO1B3
   Evidence: PMID 14579113, 11076396 Closed in the default model.

293. MAR06119
   HCO3- [cytosol] + reverse triiodthyronine [extracellular] + S-glutathionyl-ethacrynic acid [cytosol] => HCO3- [extracellular] + reverse triiodthyronine [cytosol] + S-glutathionyl-ethacrynic acid [extracellular]
   Genes: SLCO1A2 and SLCO1B3
   Evidence: PMID 14579113, 11076396 Closed in the default model.

294. MAR06101
   HCO3- [cytosol] + prostaglandin E2 [extracellular] => HCO3- [extracellular] + prostaglandin E2 [cytosol]
   Genes: SLCO1A2 or SLCO4A1 or SLCO2A1 or SLCO3A1 Closed in the default model.

295. MAR08935
   ATP [cytosol] + H2O [cytosol] + prostaglandin E2 [cytosol] => ADP [cytosol] + H+ [cytosol] + Pi [cytosol] + prostaglandin E2 [extracellular]
   Genes: ABCC4 Closed in the default model.

296. MAR06120
   glutathionyl-leukotriene C4 [cytosol] + HCO3- [cytosol] + prostaglandin E2 [extracellular] => glutathionyl-leukotriene C4 [extracellular] + HCO3- [extracellular] + prostaglandin E2 [cytosol]
   Genes: SLCO1A2 and SLCO1B3
   Evidence: PMID 14579113, 11076396 Closed in the default model.

297. Transport of Prostaglandin E2, Endoplasmatic Reticulum, EC 6.2.1.2
   prostaglandin E2 [endoplasmic reticulum] <=> prostaglandin E2 [cytosol]

298. MAR06121
   HCO3- [cytosol] + prostaglandin E2 [extracellular] + S-glutathionyl-2-4-dinitrobenzene [cytosol] => HCO3- [extracellular] + prostaglandin E2 [cytosol] + S-glutathionyl-2-4-dinitrobenzene [extracellular]
   Genes: SLCO1A2 and SLCO1B3
   Evidence: PMID 14579113, 11076396 Closed in the default model.

299. MAR06122
   HCO3- [cytosol] + prostaglandin E2 [extracellular] + S-glutathionyl-ethacrynic acid [cytosol] => HCO3- [extracellular] + prostaglandin E2 [cytosol] + S-glutathionyl-ethacrynic acid [extracellular]
   Genes: SLCO1A2 and SLCO1B3
   Evidence: PMID 14579113, 11076396 Closed in the default model.

300. MAR06246
   prostaglandin E2 [extracellular] => prostaglandin E2 [cytosol]
   Genes: SLC22A2 or SLC22A3 or SLCO2A1 or SLC22A1 or SLCO3A1
   Evidence: PMID 12883891, 12856180, 11023036, 1554704, 18021224, 4553030, 793184, 8725559, 8781017, 12739169 Closed in the default model.

301. MAR06103
   GSH [cytosol] + HCO3- [cytosol] + leukotriene C4 [extracellular] => GSH [extracellular] + HCO3- [extracellular] + leukotriene C4 [cytosol]
   Genes: SLCO1B1
   Evidence: PMID 11076394, 11076396, 14579113 Closed in the default model.

302. MAR01082
   leukotriene C4 [cytosol] => leukotriene C4 [extracellular]
   Genes: ABCC1
   Evidence: PMID 2753893, 10064732

303. MAR06127
   HCO3- [cytosol] + leukotriene C4 [extracellular] + S-glutathionyl-2-4-dinitrobenzene [cytosol] => HCO3- [extracellular] + leukotriene C4 [cytosol] + S-glutathionyl-2-4-dinitrobenzene [extracellular]
   Genes: SLCO1B1
   Evidence: PMID 14579113, 11076396 Closed in the default model.

304. MAR06128
   HCO3- [cytosol] + leukotriene C4 [extracellular] + S-glutathionyl-ethacrynic acid [cytosol] => HCO3- [extracellular] + leukotriene C4 [cytosol] + S-glutathionyl-ethacrynic acid [extracellular]
   Genes: SLCO1B1
   Evidence: PMID 14579113, 11076396 Closed in the default model.

305. MAR08551
   HCO3- [cytosol] + leukotriene C4 [extracellular] => HCO3- [extracellular] + leukotriene C4 [cytosol]
   Genes: SLCO1B3 or SLCO1B1 Closed in the default model.

306. Leukotriene Transport by ABCa8
   ATP [cytosol] + H2O [cytosol] + leukotriene C4 [extracellular] => ADP [cytosol] + H+ [cytosol] + leukotriene C4 [cytosol] + Pi [cytosol]
   Genes: ABCA8 Closed in the default model.

307. MAR06104
   bilirubin-bisglucuronoside [extracellular] + GSH [cytosol] + HCO3- [cytosol] => bilirubin-bisglucuronoside [cytosol] + GSH [extracellular] + HCO3- [extracellular]
   Genes: SLCO1B1
   Evidence: PMID 11076394, 11076396, 14579113 Closed in the default model.

308. MAR06250
   bilirubin-bisglucuronoside [cytosol] => bilirubin-bisglucuronoside [extracellular]
   Genes: SLC22A10
   Evidence: PMID 12883891, 12856180, 11023036, 1554704, 18021224, 4553030, 793184, 8725559, 8781017, 12739169 Closed in the default model.

309. MAR06136
   bilirubin-bisglucuronoside [extracellular] + glutathionyl-leukotriene C4 [cytosol] + HCO3- [cytosol] => bilirubin-bisglucuronoside [cytosol] + glutathionyl-leukotriene C4 [extracellular] + HCO3- [extracellular]
   Genes: SLCO1B1
   Evidence: PMID 14579113, 11076396 Closed in the default model.

310. Glucuronidated Compound Transport
   bilirubin-bisglucuronoside [cytosol] <=> bilirubin-bisglucuronoside [endoplasmic reticulum]

311. MAR01895
   ATP [endoplasmic reticulum] + bilirubin-bisglucuronoside [endoplasmic reticulum] + H2O [endoplasmic reticulum] => ADP [endoplasmic reticulum] + bilirubin-bisglucuronoside [extracellular] + H+ [endoplasmic reticulum] + Pi [endoplasmic reticulum]
   Genes: ABCC2 or ABCC1 or ABCC3
   Evidence: PMID 16983557, 16847695 Closed in the default model.

312. MAR06137
   bilirubin-bisglucuronoside [extracellular] + HCO3- [cytosol] + S-glutathionyl-2-4-dinitrobenzene [cytosol] => bilirubin-bisglucuronoside [cytosol] + HCO3- [extracellular] + S-glutathionyl-2-4-dinitrobenzene [extracellular]
   Genes: SLCO1B1
   Evidence: PMID 14579113, 11076396 Closed in the default model.

313. MAR06138
   bilirubin-bisglucuronoside [extracellular] + HCO3- [cytosol] + S-glutathionyl-ethacrynic acid [cytosol] => bilirubin-bisglucuronoside [cytosol] + HCO3- [extracellular] + S-glutathionyl-ethacrynic acid [extracellular]
   Genes: SLCO1B1
   Evidence: PMID 14579113, 11076396 Closed in the default model.

314. MAR08631
   bilirubin-bisglucuronoside [extracellular] + HCO3- [cytosol] => bilirubin-bisglucuronoside [cytosol] + HCO3- [extracellular]
   Genes: SLCO1B1

315. MAR06243
   serotonin [cytosol] => serotonin [extracellular]
   Genes: SLC22A2 or SLC22A3 or SLC29A4 or SLC22A1
   Evidence: PMID 12883891 Closed in the default model.

316. MAR06215
   GSH [cytosol] + HCO3- [cytosol] + serotonin [extracellular] => GSH [extracellular] + HCO3- [extracellular] + serotonin [cytosol]
   Genes: SLCO1A2 and SLCO1B3
   Evidence: PMID 14579113 Closed in the default model.

317. MAR06244
   2 K+ [cytosol] + 2 Na+ [extracellular] + serotonin [extracellular] => 2 K+ [extracellular] + 2 Na+ [cytosol] + serotonin [cytosol]
   Genes: SLC6A4 Closed in the default model.

318. MAR09612
   Na+ [extracellular] + serotonin [extracellular] => Na+ [cytosol] + serotonin [cytosol]

319. Serotonin Transport by Ent4
   H+ [extracellular] + serotonin [extracellular] => H+ [cytosol] + serotonin [cytosol]
   Genes: SLC29A4 Closed in the default model.

320. MAR06241
   noradrenaline [cytosol] <=> noradrenaline [extracellular]
   Genes: SLC22A2 or SLC22A3 or SLC29A4 or SLC22A1
   Evidence: PMID 12883891

Subsystem: Transport reactions